Transport, periplasmatic in Escherichia coli O157 H7 str EC4009 (part 1 of 6)
Subsystem of AGORA2 Escherichia coli O157 H7 str EC4009, a genome-scale metabolic model of Escherichia coli O157 H7 str EC4009, version 2.01. It holds 1127 reactions.

1. 1,5-Diaminopentane diffusion extracellular to periplasm (15DAPtex)
   1,5-Diaminopentane [extracellular space] ⇌ 1,5-Diaminopentane [periplasm]

2. Lysine/Cadaverine antiporter, periplasmatic (CADVtpp)
   1,5-Diaminopentane [cytosol] + H+ [periplasm] + L-lysine [periplasm] ⇌ 1,5-Diaminopentane [periplasm] + H+ [cytosol] + L-lysine [cytosol]

3. L-lysine reversible transport via proton symport, periplasmatic (LYSt2rpp)
   H+ [periplasm] + L-lysine [periplasm] ⇌ H+ [cytosol] + L-lysine [cytosol]

4. L-lysine transport out via proton antiport (cytoplasm to extracellular), periplasmatic (LYSt3pp)
   H+ [periplasm] + L-lysine [cytosol] → H+ [cytosol] + L-lysine [periplasm]

5. L-lysine diffusion extracellular to periplasm (LYS_Ltex)
   L-lysine [extracellular space] ⇌ L-lysine [periplasm]

6. 1,5-Diaminopentane (cadaverine) export, periplasmatic (15DAPtpp)
   1,5-Diaminopentane [cytosol] → 1,5-Diaminopentane [periplasm]

7. 1-hydroxy S-ibuprofen-glucuronide diffusion extracellular to periplasm (1HIBUPGLU_Stex)
   1-hydroxy S-ibuprofen-glucuronide [extracellular space] ⇌ 1-hydroxy S-ibuprofen-glucuronide [periplasm]

8. Glucuronate transport in via proton symport (in),1-hydroxy S-ibuprofen-glucuronide, periplasmatic (1HIBUPGLU_St2pp)
   1-hydroxy S-ibuprofen-glucuronide [periplasm] + H+ [periplasm] → 1-hydroxy S-ibuprofen-glucuronide [cytosol] + H+ [cytosol]

9. beta-glucuronidase reaction product export,1-hydroxy S-ibuprofen, periplasmatic (1HIBUP_Stepp)
   1-hydroxy S-ibuprofen [cytosol] → 1-hydroxy S-ibuprofen [periplasm]

10. 1-hydroxy S-ibuprofen diffusion extracellular to periplasm (1HIBUP_Stex)
   1-hydroxy S-ibuprofen [extracellular space] ⇌ 1-hydroxy S-ibuprofen [periplasm]

11. 1-OH-midazolam-glucuronide diffusion extracellular to periplasm (1HMDGLUCtex)
   1-OH-midazolam-glucuronide [extracellular space] ⇌ 1-OH-midazolam-glucuronide [periplasm]

12. Glucuronate transport in via proton symport 1-OH-midazolam-glucuronide, periplasmatic (1HMDGLUCt2pp)
   1-OH-midazolam-glucuronide [periplasm] + H+ [periplasm] → 1-OH-midazolam-glucuronide [cytosol] + H+ [cytosol]

13. beta-glucuronidase reaction product export 1-OH-midazolam, periplasmatic (1OHMDZtepp)
   1-OH-midazolam [cytosol] → 1-OH-midazolam [periplasm]

14. 1-OH-midazolam diffusion extracellular to periplasm (1OHMDZtex)
   1-OH-midazolam [extracellular space] ⇌ 1-OH-midazolam [periplasm]

15. 2-Dehydro-3-deoxy-D-gluconate diffusion extracellular to periplasm (2DDGLCNtex)
   2-Dehydro-3-deoxy-D-gluconate [extracellular space] ⇌ 2-Dehydro-3-deoxy-D-gluconate [periplasm]

16. 2-dehydro-3-deoxy-D-gluconate transport via proton symport, reversible, periplasmatic (DDGLCNt2rpp)
   2-Dehydro-3-deoxy-D-gluconate [periplasm] + H+ [periplasm] ⇌ 2-Dehydro-3-deoxy-D-gluconate [cytosol] + H+ [cytosol]

17. 2-Demethylmenaquinone 8 diffusion extracellular to periplasm (2DMMQ8tex)
   2-Demethylmenaquinone 8 [extracellular space] ⇌ 2-Demethylmenaquinone 8 [periplasm]

18. 2-Demethylmenaquinone 8 uptake via ABC transporter, periplasmatic (2DMMQ8abcpp)
   2-Demethylmenaquinone 8 [periplasm] + ATP [cytosol] + H2O [cytosol] → 2-Demethylmenaquinone 8 [cytosol] + ADP [cytosol] + H+ [cytosol] + phosphate [cytosol]

19. 2-hydroxy-atorvastatin-acyl-glucuronide diffusion extracellular to periplasm (2HATVACIDGLUCtex)
   2-hydroxy-atorvastatin-acyl-glucuronide [extracellular space] ⇌ 2-hydroxy-atorvastatin-acyl-glucuronide [periplasm]

20. Glucuronate transport in via proton symport 2-hydroxy-atorvastatin-acyl-glucuronide, periplasmatic (2HATVACIDGLUCt2pp)
   2-hydroxy-atorvastatin-acyl-glucuronide [periplasm] + H+ [periplasm] → 2-hydroxy-atorvastatin-acyl-glucuronide [cytosol] + H+ [cytosol]

21. beta-glucuronidase reaction product export 2-hydroxy-atorvastatin-acid / ortho-hydroxy-atorvastatin acid, periplasmatic (2HATVACIDtepp)
   2-hydroxy-atorvastatin-acid / ortho-hydroxy-atorvastatin acid [cytosol] → 2-hydroxy-atorvastatin-acid / ortho-hydroxy-atorvastatin acid [periplasm]

22. 2-hydroxy-atorvastatin-acid / ortho-hydroxy-atorvastatin acid diffusion extracellular to periplasm (2HATVACIDtex)
   2-hydroxy-atorvastatin-acid / ortho-hydroxy-atorvastatin acid [extracellular space] ⇌ 2-hydroxy-atorvastatin-acid / ortho-hydroxy-atorvastatin acid [periplasm]

23. 2-hydroxy-atorvastatin-lactone-glucuronide diffusion extracellular to periplasm (2HATVLACGLUCtex)
   2-hydroxy-atorvastatin-lactone-glucuronide [extracellular space] ⇌ 2-hydroxy-atorvastatin-lactone-glucuronide [periplasm]

24. Glucuronate transport in via proton symport 2-hydroxy-atorvastatin-lactone-glucuronide, periplasmatic (2HATVLACGLUCt2pp)
   2-hydroxy-atorvastatin-lactone-glucuronide [periplasm] + H+ [periplasm] → 2-hydroxy-atorvastatin-lactone-glucuronide [cytosol] + H+ [cytosol]

25. beta-glucuronidase reaction product export 2-hydroxy-atorvastatin-lactone / ortho-hydroxy-atorvastatin lactone, periplasmatic (2HATVLACtepp)
   2-hydroxy-atorvastatin-lactone / ortho-hydroxy-atorvastatin lactone [cytosol] → 2-hydroxy-atorvastatin-lactone / ortho-hydroxy-atorvastatin lactone [periplasm]

26. 2-hydroxy-atorvastatin-lactone / ortho-hydroxy-atorvastatin lactone diffusion extracellular to periplasm (2HATVLACtex)
   2-hydroxy-atorvastatin-lactone / ortho-hydroxy-atorvastatin lactone [extracellular space] ⇌ 2-hydroxy-atorvastatin-lactone / ortho-hydroxy-atorvastatin lactone [periplasm]

27. 2-hydroxy S-ibuprofen-glucuronide diffusion extracellular to periplasm (2HIBUPGLU_Stex)
   2-hydroxy S-ibuprofen-glucuronide [extracellular space] ⇌ 2-hydroxy S-ibuprofen-glucuronide [periplasm]

28. Glucuronate transport in via proton symport (in),2-hydroxy S-ibuprofen-glucuronide, periplasmatic (2HIBUPGLU_St2pp)
   2-hydroxy S-ibuprofen-glucuronide [periplasm] + H+ [periplasm] → 2-hydroxy S-ibuprofen-glucuronide [cytosol] + H+ [cytosol]

29. beta-glucuronidase reaction product export,2-hydroxy-S-ibuprofen, periplasmatic (2HIBUP_Stepp)
   2-hydroxy-S-ibuprofen [cytosol] → 2-hydroxy-S-ibuprofen [periplasm]

30. 2-hydroxy-S-ibuprofen diffusion extracellular to periplasm (2HIBUP_Stex)
   2-hydroxy-S-ibuprofen [extracellular space] ⇌ 2-hydroxy-S-ibuprofen [periplasm]

31. 2-Oxobutanoate diffusion extracellular to periplasm (2OBUTtex)
   2-Oxobutanoate [extracellular space] ⇌ 2-Oxobutanoate [periplasm]

32. 2-Oxobutanoate transport via proton symport, reversible, periplasmatic (2OBUTt2rpp)
   2-Oxobutanoate [periplasm] + H+ [periplasm] ⇌ 2-Oxobutanoate [cytosol] + H+ [cytosol]

33. 2-Hydroxy Carbamazepine Glucuronide diffusion extracellular to periplasm (2OH_CBZ_GLCtex)
   2-Hydroxy Carbamazepine Glucuronide [extracellular space] ⇌ 2-Hydroxy Carbamazepine Glucuronide [periplasm]

34. Glucuronate transport in via proton symport 2-Hydroxy Carbamazepine Glucuronide, periplasmatic (2OH_CBZ_GLCt2pp)
   2-Hydroxy Carbamazepine Glucuronide [periplasm] + H+ [periplasm] → 2-Hydroxy Carbamazepine Glucuronide [cytosol] + H+ [cytosol]

35. beta-glucuronidase reaction product export 2-Hydroxycarbamazepine, periplasmatic (2OH_CBZtepp)
   2-Hydroxycarbamazepine [cytosol] → 2-Hydroxycarbamazepine [periplasm]

36. 2-Hydroxycarbamazepine diffusion extracellular to periplasm (2OH_CBZtex)
   2-Hydroxycarbamazepine [extracellular space] ⇌ 2-Hydroxycarbamazepine [periplasm]

37. 2-Hydroxymetronidazole Glucuronide diffusion extracellular to periplasm (2OH_MTZ_GLCtex)
   2-Hydroxymetronidazole Glucuronide [extracellular space] ⇌ 2-Hydroxymetronidazole Glucuronide [periplasm]

38. Glucuronate transport in via proton symport 2-Hydroxymetronidazole Glucuronide, periplasmatic (2OH_MTZ_GLCt2pp)
   2-Hydroxymetronidazole Glucuronide [periplasm] + H+ [periplasm] → 2-Hydroxymetronidazole Glucuronide [cytosol] + H+ [cytosol]

39. beta-glucuronidase reaction product export 2-Hydroxymetronidazole, periplasmatic (2OH_MTZtepp)
   2-Hydroxymetronidazole [cytosol] → 2-Hydroxymetronidazole [periplasm]

40. 2-Hydroxymetronidazole diffusion extracellular to periplasm (2OH_MTZtex)
   2-Hydroxymetronidazole [extracellular space] ⇌ 2-Hydroxymetronidazole [periplasm]

41. L-dopa diffusion extracellular to periplasm (34DHPHEtex)
   L-dopa [extracellular space] ⇌ L-dopa [periplasm]

42. L-Dopa/Dopamine antiport, periplasmatic (DOPA34DHPHEtpp)
   L-dopa [periplasm] + Dopamine [cytosol] ⇌ L-dopa [cytosol] + Dopamine [periplasm]

43. Dopamine diffusion extracellular to periplasm (DOPAtex)
   Dopamine [extracellular space] ⇌ Dopamine [periplasm]

44. 3-hydroxy S-ibuprofen-glucuronide diffusion extracellular to periplasm (3HIBUPGLU_Stex)
   3-hydroxy S-ibuprofen-glucuronide [extracellular space] ⇌ 3-hydroxy S-ibuprofen-glucuronide [periplasm]

45. Glucuronate transport in via proton symport (in),3-hydroxy S-ibuprofen-glucuronide, periplasmatic (3HIBUPGLU_St2pp)
   3-hydroxy S-ibuprofen-glucuronide [periplasm] + H+ [periplasm] → 3-hydroxy S-ibuprofen-glucuronide [cytosol] + H+ [cytosol]

46. beta-glucuronidase reaction product export,3-hydroxy S-ibuprofen, periplasmatic (3HIBUP_Stepp)
   3-hydroxy S-ibuprofen [cytosol] → 3-hydroxy S-ibuprofen [periplasm]

47. 3-hydroxy S-ibuprofen diffusion extracellular to periplasm (3HIBUP_Stex)
   3-hydroxy S-ibuprofen [extracellular space] ⇌ 3-hydroxy S-ibuprofen [periplasm]

48. beta-glucuronidase reaction product export 3-methoxy-acetaminophen, periplasmatic (3MEACMPtepp)
   3-methoxy-acetaminophen [cytosol] → 3-methoxy-acetaminophen [periplasm]

49. 3-methoxy-acetaminophen diffusion extracellular to periplasm (3MEACMPtex)
   3-methoxy-acetaminophen [extracellular space] ⇌ 3-methoxy-acetaminophen [periplasm]

50. 3-Hydroxy Carbamazepine Glucuronide diffusion extracellular to periplasm (3OH_CBZ_GLCtex)
   3-Hydroxy Carbamazepine Glucuronide [extracellular space] ⇌ 3-Hydroxy Carbamazepine Glucuronide [periplasm]

51. Glucuronate transport in via proton symport 3-Hydroxy Carbamazepine Glucuronide, periplasmatic (3OH_CBZ_GLCt2pp)
   3-Hydroxy Carbamazepine Glucuronide [periplasm] + H+ [periplasm] → 3-Hydroxy Carbamazepine Glucuronide [cytosol] + H+ [cytosol]

52. beta-glucuronidase reaction product export 3-Hydroxycarbamazepine, periplasmatic (3OH_CBZtepp)
   3-Hydroxycarbamazepine [cytosol] → 3-Hydroxycarbamazepine [periplasm]

53. 3-Hydroxycarbamazepine diffusion extracellular to periplasm (3OH_CBZtex)
   3-Hydroxycarbamazepine [extracellular space] ⇌ 3-Hydroxycarbamazepine [periplasm]

54. 3-Hydroxydesloratadine Glucuronide diffusion extracellular to periplasm (3OH_DLOR_GLCtex)
   3-Hydroxydesloratadine Glucuronide [extracellular space] ⇌ 3-Hydroxydesloratadine Glucuronide [periplasm]

55. Glucuronate transport in via proton symport 3-Hydroxydesloratadine Glucuronide, periplasmatic (3OH_DLOR_GLCt2pp)
   3-Hydroxydesloratadine Glucuronide [periplasm] + H+ [periplasm] → 3-Hydroxydesloratadine Glucuronide [cytosol] + H+ [cytosol]

56. beta-glucuronidase reaction product export 3-Hydroxydesloratadine, periplasmatic (3OH_DLORtepp)
   3-Hydroxydesloratadine [cytosol] → 3-Hydroxydesloratadine [periplasm]

57. 3-Hydroxydesloratadine diffusion extracellular to periplasm (3OH_DLORtex)
   3-Hydroxydesloratadine [extracellular space] ⇌ 3-Hydroxydesloratadine [periplasm]

58. 3-Hydroxy N-Desethylamiodarone Glucuronide (3-Hydroxy_MDEA_Glc) (M15) diffusion extracellular to periplasm (3OH_MDEA_GLCtex)
   3-Hydroxy N-Desethylamiodarone Glucuronide (3-Hydroxy_MDEA_Glc) (M15) [extracellular space] ⇌ 3-Hydroxy N-Desethylamiodarone Glucuronide (3-Hydroxy_MDEA_Glc) (M15) [periplasm]

59. Glucuronate transport in via proton symport 3-Hydroxy N-Desethylamiodarone Glucuronide (3-Hydroxy_MDEA_Glc) (M15), periplasmatic (3OH_MDEA_GLCt2pp)
   3-Hydroxy N-Desethylamiodarone Glucuronide (3-Hydroxy_MDEA_Glc) (M15) [periplasm] + H+ [periplasm] → 3-Hydroxy N-Desethylamiodarone Glucuronide (3-Hydroxy_MDEA_Glc) (M15) [cytosol] + H+ [cytosol]

60. beta-glucuronidase reaction product export 3-Hydroxy N-Desethylamiodarone (3-Hydroxy_MDEA) (M8), periplasmatic (3OH_MDEAtepp)
   3-Hydroxy N-Desethylamiodarone (3-Hydroxy_MDEA) (M8) [cytosol] → 3-Hydroxy N-Desethylamiodarone (3-Hydroxy_MDEA) (M8) [periplasm]

61. 3-Hydroxy N-Desethylamiodarone (3-Hydroxy_MDEA) (M8) diffusion extracellular to periplasm (3OH_MDEAtex)
   3-Hydroxy N-Desethylamiodarone (3-Hydroxy_MDEA) (M8) [extracellular space] ⇌ 3-Hydroxy N-Desethylamiodarone (3-Hydroxy_MDEA) (M8) [periplasm]

62. 3-Hydroxymorphinan O-Glucuronide diffusion extracellular to periplasm (3OH_MXN_GLCtex)
   3-Hydroxymorphinan O-Glucuronide [extracellular space] ⇌ 3-Hydroxymorphinan O-Glucuronide [periplasm]

63. Glucuronate transport in via proton symport 3-Hydroxymorphinan O-Glucuronide, periplasmatic (3OH_MXN_GLCt2pp)
   3-Hydroxymorphinan O-Glucuronide [periplasm] + H+ [periplasm] → 3-Hydroxymorphinan O-Glucuronide [cytosol] + H+ [cytosol]

64. beta-glucuronidase reaction product export 3-Hydroxymorphinan, periplasmatic (3OH_MXNtepp)
   3-Hydroxymorphinan [cytosol] → 3-Hydroxymorphinan [periplasm]

65. 3-Hydroxymorphinan diffusion extracellular to periplasm (3OH_MXNtex)
   3-Hydroxymorphinan [extracellular space] ⇌ 3-Hydroxymorphinan [periplasm]

66. 4-Aminobutanoate diffusion extracellular to periplasm (4ABUTtex)
   4-Aminobutanoate [extracellular space] ⇌ 4-Aminobutanoate [periplasm]

67. 4-aminobutyrate reversible transport in via proton symport, irreversible, periplasmatic (ABUTt2pp)
   4-Aminobutanoate [periplasm] + H+ [periplasm] → 4-Aminobutanoate [cytosol] + H+ [cytosol]

68. 4-aminobutyrate/glutamate antiport, periplasmatic (GLUABUTt7pp)
   4-Aminobutanoate [cytosol] + L-glutamate [periplasm] ⇌ 4-Aminobutanoate [periplasm] + L-glutamate [cytosol]

69. 4-Aminobenzoate diffusion extracellular to periplasm (4ABZtex)
   4-Aminobenzoate [extracellular space] ⇌ 4-Aminobenzoate [periplasm]

70. 4-aminobenzoic acid transport via proton symport, periplasmatic (4ABZt2pp)
   4-Aminobenzoate [periplasm] + H+ [periplasm] → 4-Aminobenzoate [cytosol] + H+ [cytosol]

71. 4-Dehydroxytempol 1-O-Glucuronide diffusion extracellular to periplasm (4DH_TPNO_1GLCtex)
   4-Dehydroxytempol 1-O-Glucuronide [extracellular space] ⇌ 4-Dehydroxytempol 1-O-Glucuronide [periplasm]

72. Glucuronate transport in via proton symport 4-Dehydroxytempol 1-O-Glucuronide, periplasmatic (4DH_TPNO_1GLCt2pp)
   4-Dehydroxytempol 1-O-Glucuronide [periplasm] + H+ [periplasm] → 4-Dehydroxytempol 1-O-Glucuronide [cytosol] + H+ [cytosol]

73. beta-glucuronidase reaction product export 4-Dehydroxytempol, periplasmatic (4DH_TPNOtepp)
   4-Dehydroxytempol [cytosol] → 4-Dehydroxytempol [periplasm]

74. 4-Dehydroxytempol diffusion extracellular to periplasm (4DH_TPNOtex)
   4-Dehydroxytempol [extracellular space] ⇌ 4-Dehydroxytempol [periplasm]

75. 4-OH-midazolam-glucuronide diffusion extracellular to periplasm (4HMDGLUCtex)
   4-OH-midazolam-glucuronide [extracellular space] ⇌ 4-OH-midazolam-glucuronide [periplasm]

76. Glucuronate transport in via proton symport 4-OH-midazolam-glucuronide, periplasmatic (4HMDGLUCt2pp)
   4-OH-midazolam-glucuronide [periplasm] + H+ [periplasm] → 4-OH-midazolam-glucuronide [cytosol] + H+ [cytosol]

77. beta-glucuronidase reaction product export 4-OH-midazolam, periplasmatic (4OHMDZtepp)
   4-OH-midazolam [cytosol] → 4-OH-midazolam [periplasm]

78. 4-OH-midazolam diffusion extracellular to periplasm (4OHMDZtex)
   4-OH-midazolam [extracellular space] ⇌ 4-OH-midazolam [periplasm]

79. 4-Hydroxydiclofenac Glucuronide diffusion extracellular to periplasm (4OH_DCF_GLCtex)
   4-Hydroxydiclofenac Glucuronide [extracellular space] ⇌ 4-Hydroxydiclofenac Glucuronide [periplasm]

80. Glucuronate transport in via proton symport 4-Hydroxydiclofenac Glucuronide, periplasmatic (4OH_DCF_GLCt2pp)
   4-Hydroxydiclofenac Glucuronide [periplasm] + H+ [periplasm] → 4-Hydroxydiclofenac Glucuronide [cytosol] + H+ [cytosol]

81. beta-glucuronidase reaction product export 4-Hydroxydiclofenac, periplasmatic (4OH_DCFtepp)
   4-Hydroxydiclofenac [cytosol] → 4-Hydroxydiclofenac [periplasm]

82. 4-Hydroxydiclofenac diffusion extracellular to periplasm (4OH_DCFtex)
   4-Hydroxydiclofenac [extracellular space] ⇌ 4-Hydroxydiclofenac [periplasm]

83. 4-Hydroxybenzyl Ketoprofen Glucuronide diffusion extracellular to periplasm (4OH_KP_GLCtex)
   4-Hydroxybenzyl Ketoprofen Glucuronide [extracellular space] ⇌ 4-Hydroxybenzyl Ketoprofen Glucuronide [periplasm]

84. Glucuronate transport in via proton symport 4-Hydroxybenzyl Ketoprofen Glucuronide, periplasmatic (4OH_KP_GLCt2pp)
   4-Hydroxybenzyl Ketoprofen Glucuronide [periplasm] + H+ [periplasm] → 4-Hydroxybenzyl Ketoprofen Glucuronide [cytosol] + H+ [cytosol]

85. beta-glucuronidase reaction product export 4-Hydroxybenzyl Ketoprofen, periplasmatic (4OH_KPtepp)
   4-Hydroxybenzyl Ketoprofen [cytosol] → 4-Hydroxybenzyl Ketoprofen [periplasm]

86. 4-Hydroxybenzyl Ketoprofen diffusion extracellular to periplasm (4OH_KPtex)
   4-Hydroxybenzyl Ketoprofen [extracellular space] ⇌ 4-Hydroxybenzyl Ketoprofen [periplasm]

87. 4-Hydroxy Levamisole Glucuronide diffusion extracellular to periplasm (4OH_LEVOLE_GLCtex)
   4-Hydroxy Levamisole Glucuronide [extracellular space] ⇌ 4-Hydroxy Levamisole Glucuronide [periplasm]

88. Glucuronate transport in via proton symport 4-Hydroxy Levamisole Glucuronide, periplasmatic (4OH_LEVOLE_GLCt2pp)
   4-Hydroxy Levamisole Glucuronide [periplasm] + H+ [periplasm] → 4-Hydroxy Levamisole Glucuronide [cytosol] + H+ [cytosol]

89. beta-glucuronidase reaction product export 4-Hydroxy Levamisole (M1), periplasmatic (4OH_LEVOLEtepp)
   4-Hydroxy Levamisole (M1) [cytosol] → 4-Hydroxy Levamisole (M1) [periplasm]

90. 4-Hydroxy Levamisole (M1) diffusion extracellular to periplasm (4OH_LEVOLEtex)
   4-Hydroxy Levamisole (M1) [extracellular space] ⇌ 4-Hydroxy Levamisole (M1) [periplasm]

91. 4-Hydroxymethamphetamine Glucuronide diffusion extracellular to periplasm (4OH_METH_GLCtex)
   4-Hydroxymethamphetamine Glucuronide [extracellular space] ⇌ 4-Hydroxymethamphetamine Glucuronide [periplasm]

92. Glucuronate transport in via proton symport 4-Hydroxymethamphetamine Glucuronide, periplasmatic (4OH_METH_GLCt2pp)
   4-Hydroxymethamphetamine Glucuronide [periplasm] + H+ [periplasm] → 4-Hydroxymethamphetamine Glucuronide [cytosol] + H+ [cytosol]

93. beta-glucuronidase reaction product export 4-Hydroxymethamphetamine, periplasmatic (4OH_METHtepp)
   4-Hydroxymethamphetamine [cytosol] → 4-Hydroxymethamphetamine [periplasm]

94. 4-Hydroxymethamphetamine diffusion extracellular to periplasm (4OH_METHtex)
   4-Hydroxymethamphetamine [extracellular space] ⇌ 4-Hydroxymethamphetamine [periplasm]

95. 4-Hydroxypropranolol Glucuronide diffusion extracellular to periplasm (4OH_PROPL_GLCtex)
   4-Hydroxypropranolol Glucuronide [extracellular space] ⇌ 4-Hydroxypropranolol Glucuronide [periplasm]

96. Glucuronate transport in via proton symport 4-Hydroxypropranolol Glucuronide, periplasmatic (4OH_PROPL_GLCt2pp)
   4-Hydroxypropranolol Glucuronide [periplasm] + H+ [periplasm] → 4-Hydroxypropranolol Glucuronide [cytosol] + H+ [cytosol]

97. beta-glucuronidase reaction product export 4-Hydroxypropanolol, periplasmatic (4OH_PROPLtepp)
   4-Hydroxypropanolol [cytosol] → 4-Hydroxypropanolol [periplasm]

98. 4-Hydroxypropanolol diffusion extracellular to periplasm (4OH_PROPLtex)
   4-Hydroxypropanolol [extracellular space] ⇌ 4-Hydroxypropanolol [periplasm]

99. 4-Hydroxy Triazolam Glucuronide diffusion extracellular to periplasm (4OH_TRZ_GLCtex)
   4-Hydroxy Triazolam Glucuronide [extracellular space] ⇌ 4-Hydroxy Triazolam Glucuronide [periplasm]

100. Glucuronate transport in via proton symport 4-Hydroxy Triazolam Glucuronide, periplasmatic (4OH_TRZ_GLCt2pp)
   4-Hydroxy Triazolam Glucuronide [periplasm] + H+ [periplasm] → 4-Hydroxy Triazolam Glucuronide [cytosol] + H+ [cytosol]

101. beta-glucuronidase reaction product export 4-Hydroxytriazolam, periplasmatic (4OH_TRZtepp)
   4-Hydroxytriazolam [cytosol] → 4-Hydroxytriazolam [periplasm]

102. 4-Hydroxytriazolam diffusion extracellular to periplasm (4OH_TRZtex)
   4-Hydroxytriazolam [extracellular space] ⇌ 4-Hydroxytriazolam [periplasm]

103. 4-Hydroxyvoriconazole Glucuronide diffusion extracellular to periplasm (4OH_VCZ_GLCtex)
   4-Hydroxyvoriconazole Glucuronide [extracellular space] ⇌ 4-Hydroxyvoriconazole Glucuronide [periplasm]

104. Glucuronate transport in via proton symport 4-Hydroxyvoriconazole Glucuronide, periplasmatic (4OH_VCZ_GLCt2pp)
   4-Hydroxyvoriconazole Glucuronide [periplasm] + H+ [periplasm] → 4-Hydroxyvoriconazole Glucuronide [cytosol] + H+ [cytosol]

105. beta-glucuronidase reaction product export 4-Hydroxyvoriconazole, periplasmatic (4OH_VCZtepp)
   4-Hydroxyvoriconazole [cytosol] → 4-Hydroxyvoriconazole [periplasm]

106. 4-Hydroxyvoriconazole diffusion extracellular to periplasm (4OH_VCZtex)
   4-Hydroxyvoriconazole [extracellular space] ⇌ 4-Hydroxyvoriconazole [periplasm]

107. 5-aminosalicylic acid (Mesalamine) diffusion extracellular to periplasm (5ASAtex)
   5-Aminosalicylic Acid (Mesalamine) [extracellular space] ⇌ 5-Aminosalicylic Acid (Mesalamine) [periplasm]

108. 5-aminosalicylic acid permease, periplasmatic (5ASAppp)
   5-Aminosalicylic Acid (Mesalamine) [periplasm] ⇌ 5-Aminosalicylic Acid (Mesalamine) [cytosol]

109. 5-Fluorouracil diffusion extracellular to periplasm (5FURAtex)
   5-Fluorouracil [extracellular space] ⇌ 5-Fluorouracil [periplasm]

110. 5-Fluorouracil transport via Faciliated Diffusion, periplasmatic (5FURAtpp)
   5-Fluorouracil [periplasm] ⇌ 5-Fluorouracil [cytosol]

111. 5-Methyltetrahydrofolate diffusion extracellular to periplasm (5MTHFtex)
   5-Methyltetrahydrofolate [extracellular space] ⇌ 5-Methyltetrahydrofolate [periplasm]

112. 5-hydroxy-fluvastatin-glucuronide diffusion extracellular to periplasm (5OHFVSGLUtex)
   5-hydroxy-fluvastatin-glucuronide [extracellular space] ⇌ 5-hydroxy-fluvastatin-glucuronide [periplasm]

113. Glucuronate transport in via proton symport 5-hydroxy-fluvastatin-glucuronide, periplasmatic (5OHFVSGLUt2pp)
   5-hydroxy-fluvastatin-glucuronide [periplasm] + H+ [periplasm] → 5-hydroxy-fluvastatin-glucuronide [cytosol] + H+ [cytosol]

114. beta-glucuronidase reaction product export 5-hydroxy-fluvastatin, periplasmatic (5OHFVStepp)
   5-hydroxy-fluvastatin [cytosol] → 5-hydroxy-fluvastatin [periplasm]

115. 5-hydroxy-fluvastatin diffusion extracellular to periplasm (5OHFVStex)
   5-hydroxy-fluvastatin [extracellular space] ⇌ 5-hydroxy-fluvastatin [periplasm]

116. 5-Hydroxy-Sulfapyridine-O-Glucuronide diffusion extracellular to periplasm (5OH_SULFP_GLCtex)
   5-Hydroxy-Sulfapyridine-O-Glucuronide [extracellular space] ⇌ 5-Hydroxy-Sulfapyridine-O-Glucuronide [periplasm]

117. Glucuronate transport in via proton symport 5-Hydroxy-Sulfapyridine-O-Glucuronide, periplasmatic (5OH_SULFP_GLCt2pp)
   5-Hydroxy-Sulfapyridine-O-Glucuronide [periplasm] + H+ [periplasm] → 5-Hydroxy-Sulfapyridine-O-Glucuronide [cytosol] + H+ [cytosol]

118. beta-glucuronidase reaction product export 5-Hydroxy-Sulfapyridine, periplasmatic (5OH_SULFPtepp)
   5-Hydroxy-Sulfapyridine [cytosol] → 5-Hydroxy-Sulfapyridine [periplasm]

119. 5-Hydroxy-Sulfapyridine diffusion extracellular to periplasm (5OH_SULFPtex)
   5-Hydroxy-Sulfapyridine [extracellular space] ⇌ 5-Hydroxy-Sulfapyridine [periplasm]

120. 6-beta-OH-gliclazide-glucuronide diffusion extracellular to periplasm (6BHGLZGLCtex)
   6-beta-OH-gliclazide-glucuronide [extracellular space] ⇌ 6-beta-OH-gliclazide-glucuronide [periplasm]

121. Glucuronate transport in via proton symport 6-beta-OH-gliclazide-glucuronide, periplasmatic (6BHGLZGLCt2pp)
   6-beta-OH-gliclazide-glucuronide [periplasm] + H+ [periplasm] → 6-beta-OH-gliclazide-glucuronide [cytosol] + H+ [cytosol]

122. beta-glucuronidase reaction product export 6-beta-OH-gliclazide, periplasmatic (6BHGLZtepp)
   6-beta-OH-gliclazide [cytosol] → 6-beta-OH-gliclazide [periplasm]

123. 6-beta-OH-gliclazide diffusion extracellular to periplasm (6BHGLZtex)
   6-beta-OH-gliclazide [extracellular space] ⇌ 6-beta-OH-gliclazide [periplasm]

124. 6-hydroxy-fluvastatin-glucuronide diffusion extracellular to periplasm (6OHFVSGLUtex)
   6-hydroxy-fluvastatin-glucuronide [extracellular space] ⇌ 6-hydroxy-fluvastatin-glucuronide [periplasm]

125. Glucuronate transport in via proton symport 6-hydroxy-fluvastatin-glucuronide, periplasmatic (6OHFVSGLUt2pp)
   6-hydroxy-fluvastatin-glucuronide [periplasm] + H+ [periplasm] → 6-hydroxy-fluvastatin-glucuronide [cytosol] + H+ [cytosol]

126. beta-glucuronidase reaction product export 6-hydroxy-fluvastatin, periplasmatic (6OHFVStepp)
   6-hydroxy-fluvastatin [cytosol] → 6-hydroxy-fluvastatin [periplasm]

127. 6-hydroxy-fluvastatin diffusion extracellular to periplasm (6OHFVStex)
   6-hydroxy-fluvastatin [extracellular space] ⇌ 6-hydroxy-fluvastatin [periplasm]

128. 7-Aminoclonazepam diffusion extracellular to periplasm (7A_CZPtex)
   7-Aminoclonazepam [extracellular space] ⇌ 7-Aminoclonazepam [periplasm]

129. 7-beta-OH-gliclazide-glucuronide diffusion extracellular to periplasm (7BHGLZGLCtex)
   7-beta-OH-gliclazide-glucuronide [extracellular space] ⇌ 7-beta-OH-gliclazide-glucuronide [periplasm]

130. Glucuronate transport in via proton symport (in),7-beta-OH-gliclazide-glucuronide, periplasmatic (7BHGLZGLCt2pp)
   7-beta-OH-gliclazide-glucuronide [periplasm] + H+ [periplasm] → 7-beta-OH-gliclazide-glucuronide [cytosol] + H+ [cytosol]

131. beta-glucuronidase reaction product export,7-beta-OH-gliclazide, periplasmatic (7BHGLZtepp)
   7-beta-OH-gliclazide [cytosol] → 7-beta-OH-gliclazide [periplasm]

132. 7-beta-OH-gliclazide diffusion extracellular to periplasm (7BHGLZtex)
   7-beta-OH-gliclazide [extracellular space] ⇌ 7-beta-OH-gliclazide [periplasm]

133. 7-Dehydrochenodeoxycholate diffusion extracellular to periplasm (7DHCDCHOLtex)
   7-Dehydrochenodeoxycholate [extracellular space] ⇌ 7-Dehydrochenodeoxycholate [periplasm]

134. 3alpha,12alpha-Dihydroxy-7-oxo-5beta-cholanate diffusion extracellular to periplasm (7OCHOLATEtex)
   3alpha,12alpha-Dihydroxy-7-oxo-5beta-cholanate [extracellular space] ⇌ 3alpha,12alpha-Dihydroxy-7-oxo-5beta-cholanate [periplasm]

135. Bile acid transport, 7-Dehydrocholate, periplasmatic (BIACt4pp)
   3alpha,12alpha-Dihydroxy-7-oxo-5beta-cholanate [periplasm] + H+ [periplasm] ⇌ 3alpha,12alpha-Dihydroxy-7-oxo-5beta-cholanate [cytosol] + H+ [cytosol]

136. 7-hydroxy-Efavirenz Glucuronide diffusion extracellular to periplasm (7OH_EFV_GLCtex)
   7-hydroxy-Efavirenz Glucuronide [extracellular space] ⇌ 7-hydroxy-Efavirenz Glucuronide [periplasm]

137. Glucuronate transport in via proton symport 7-hydroxy-Efavirenz Glucuronide, periplasmatic (7OH_EFV_GLCt2pp)
   7-hydroxy-Efavirenz Glucuronide [periplasm] + H+ [periplasm] → 7-hydroxy-Efavirenz Glucuronide [cytosol] + H+ [cytosol]

138. beta-glucuronidase reaction product export 7-hydroxy-Efavirenz, periplasmatic (7OH_EFVtepp)
   7-hydroxy-Efavirenz [cytosol] → 7-hydroxy-Efavirenz [periplasm]

139. 7-hydroxy-Efavirenz diffusion extracellular to periplasm (7OH_EFVtex)
   7-hydroxy-Efavirenz [extracellular space] ⇌ 7-hydroxy-Efavirenz [periplasm]

140. 8,14-Dihydroxyefavirenz Glucuronide diffusion extracellular to periplasm (814DIOH_EFV_GLCtex)
   8,14-Dihydroxyefavirenz Glucuronide [extracellular space] ⇌ 8,14-Dihydroxyefavirenz Glucuronide [periplasm]

141. Glucuronate transport in via proton symport 8 14-Dihydroxyefavirenz Glucuronide, periplasmatic (814DIOH_EFV_GLCt2pp)
   8,14-Dihydroxyefavirenz Glucuronide [periplasm] + H+ [periplasm] → 8,14-Dihydroxyefavirenz Glucuronide [cytosol] + H+ [cytosol]

142. beta-glucuronidase reaction product export 8 14-Dihydroxyefavirenz, periplasmatic (814DIOH_EFVtepp)
   8,14-Dihydroxyefavirenz [cytosol] → 8,14-Dihydroxyefavirenz [periplasm]

143. 8,14-Dihydroxyefavirenz diffusion extracellular to periplasm (814DIOH_EFVtex)
   8,14-Dihydroxyefavirenz [extracellular space] ⇌ 8,14-Dihydroxyefavirenz [periplasm]

144. 8-hydroxy-Efavirenz Glucuronide diffusion extracellular to periplasm (8OH_EFV_GLCtex)
   8-hydroxy-Efavirenz Glucuronide [extracellular space] ⇌ 8-hydroxy-Efavirenz Glucuronide [periplasm]

145. Glucuronate transport in via proton symport 8-hydroxy-Efavirenz Glucuronide, periplasmatic (8OH_EFV_GLCt2pp)
   8-hydroxy-Efavirenz Glucuronide [periplasm] + H+ [periplasm] → 8-hydroxy-Efavirenz Glucuronide [cytosol] + H+ [cytosol]

146. beta-glucuronidase reaction product export 8-hydroxy-Efavirenz, periplasmatic (8OH_EFVtepp)
   8-hydroxy-Efavirenz [cytosol] → 8-hydroxy-Efavirenz [periplasm]

147. 8-hydroxy-Efavirenz diffusion extracellular to periplasm (8OH_EFVtex)
   8-hydroxy-Efavirenz [extracellular space] ⇌ 8-hydroxy-Efavirenz [periplasm]

148. N-Acetyl-5-Aminosalicylic Acid permease, periplasmatic (AC5ASAppp)
   N-Acetyl-5-Aminosalicylic Acid [cytosol] ⇌ N-Acetyl-5-Aminosalicylic Acid [periplasm]

149. N-Acetyl-5-Aminosalicylic Acid diffusion extracellular to periplasm (AC5ASAtex)
   N-Acetyl-5-Aminosalicylic Acid [extracellular space] ⇌ N-Acetyl-5-Aminosalicylic Acid [periplasm]

150. acetaldehyde diffusion extracellular to periplasm (ACALDtex)
   Acetaldehyde [extracellular space] ⇌ Acetaldehyde [periplasm]

151. Acetaldehyde Reversible Transport, periplasmatic (ACALDtpp)
   Acetaldehyde [periplasm] ⇌ Acetaldehyde [cytosol]

152. N-acetyl-D-glucosamine diffusion extracellular to periplasm (ACGAMtex)
   N-acetyl-D-glucosamine [extracellular space] ⇌ N-acetyl-D-glucosamine [periplasm]

153. N-Acetyl-D-glucosamine transport via PEP:Pyr PTS, periplasmatic (ACGAptspp)
   N-acetyl-D-glucosamine [periplasm] + Phosphoenolpyruvate [cytosol] → N-acetyl-D-glucosamine 6-phosphate(2-) [cytosol] + Pyruvate [cytosol]

154. N-Acetylisoniazid permease, periplasmatic (ACISNZDppp)
   N-Acetylisoniazid [cytosol] ⇌ N-Acetylisoniazid [periplasm]

155. N-Acetylisoniazid diffusion extracellular to periplasm (ACISNZDtex)
   N-Acetylisoniazid [extracellular space] ⇌ N-Acetylisoniazid [periplasm]

156. Acetaminophen glucuronide diffusion extracellular to periplasm (ACMPGLUtex)
   Acetaminophen glucuronide [extracellular space] ⇌ Acetaminophen glucuronide [periplasm]

157. Glucuronate transport in via proton symport Acetaminophen glucuronide, periplasmatic (ACMPGLUt2pp)
   Acetaminophen glucuronide [periplasm] + H+ [periplasm] → Acetaminophen glucuronide [cytosol] + H+ [cytosol]

158. Acetaminophen Glucuronide diffusion extracellular to periplasm (ACMP_GLCtex)
   Acetaminophen Glucuronide [extracellular space] ⇌ Acetaminophen Glucuronide [periplasm]

159. Glucuronate transport in via proton symport Acetaminophen Glucuronide, periplasmatic (ACMP_GLCt2pp)
   Acetaminophen Glucuronide [periplasm] + H+ [periplasm] → Acetaminophen Glucuronide [cytosol] + H+ [cytosol]

160. beta-glucuronidase reaction product export Acetaminophen, periplasmatic (ACMPtepp)
   acetaminophen/ paracetamol [cytosol] → acetaminophen/ paracetamol [periplasm]

161. acetaminophen/ paracetamol diffusion extracellular to periplasm (ACMPtex)
   acetaminophen/ paracetamol [extracellular space] ⇌ acetaminophen/ paracetamol [periplasm]

162. N-acetylneuraminate diffusion extracellular to periplasm (ACNAMtex)
   N-acetylneuraminate [extracellular space] ⇌ N-acetylneuraminate [periplasm]

163. N-acetylneuraminic acid uptake via ABC transporter, periplasmatic (ACNAMabcpp)
   N-acetylneuraminate [periplasm] + ATP [cytosol] + H2O [cytosol] → N-acetylneuraminate [cytosol] + ADP [cytosol] + H+ [cytosol] + phosphate [cytosol]

164. Acetyl 4-Aminobenzoylglycine Glucuronide diffusion extracellular to periplasm (AC_AMN_B_GLY_GLCtex)
   Acetyl 4-Aminobenzoylglycine Glucuronide [extracellular space] ⇌ Acetyl 4-Aminobenzoylglycine Glucuronide [periplasm]

165. Glucuronate transport in via proton symport Acetyl 4-Aminobenzoylglycine Glucuronide, periplasmatic (AC_AMN_B_GLY_GLCt2pp)
   Acetyl 4-Aminobenzoylglycine Glucuronide [periplasm] + H+ [periplasm] → Acetyl 4-Aminobenzoylglycine Glucuronide [cytosol] + H+ [cytosol]

166. beta-glucuronidase reaction product export Acetyl 4-Aminobenzoylglycine, periplasmatic (AC_AMN_B_GLYtepp)
   Acetyl 4-Aminobenzoylglycine [cytosol] → Acetyl 4-Aminobenzoylglycine [periplasm]

167. Acetyl 4-Aminobenzoylglycine diffusion extracellular to periplasm (AC_AMN_B_GLYtex)
   Acetyl 4-Aminobenzoylglycine [extracellular space] ⇌ Acetyl 4-Aminobenzoylglycine [periplasm]

168. acetate diffusion extracellular to periplasm (ACtex)
   Acetate [extracellular space] ⇌ Acetate [periplasm]

169. acetate transporter, periplasmatic (ACtrpp)
   Acetate [periplasm] ⇌ Acetate [cytosol]

170. Adenosine diffusion extracellular to periplasm (ADNtex)
   Adenosine [extracellular space] ⇌ Adenosine [periplasm]

171. Adenosine Transport Cnt3, periplasmatic (ADNCNT3tcpp)
   Adenosine [periplasm] + H+ [periplasm] ⇌ Adenosine [cytosol] + H+ [cytosol]

172. Adenosylcobalamin diffusion extracellular to periplasm (ADOCBLtex)
   Adenosylcobalamin [extracellular space] ⇌ Adenosylcobalamin [periplasm]

173. Adenosylcobalamin transport via ABC system, periplasmatic (ADOCBLabcpp)
   Adenosylcobalamin [periplasm] + ATP [cytosol] + H2O [cytosol] → Adenosylcobalamin [cytosol] + ADP [cytosol] + H+ [cytosol] + phosphate [cytosol]